UNASSIGNED in an organism or community that the file does not name
Subsystem of reduced_model_CF_WT_P2_Bio143 (LewisLabUCSD/iCHO3K), a genome-scale metabolic model of an organism or community that the file does not name. It holds 109 reactions and 528 genes.

reaction | equation | compartment | EC | gene rule | PMID
thiosulfate cyanide transsulfurase | H+ + thiosulfate + hydrogen cyanide ⇌ sulfurous acid + thiocyanate | mitochondrion | - | Tst | -
Cyanide sulfurtransferase, mitochondrial | thiosulfate + hydrogen cyanide ⇌ H+ + sulfite + thiocyanate | mitochondrion | 2.8.1.1 | Tst | -
Pyruvate dehydrogenase (lipoamide) | pyruvate + H+ + lipoamide c8h15nos2 → co2 + s-acetyldihydrolipoamide | mitochondrion | 1.2.4.1 | Pdhx and (Pdha1 or LOC100772790) and Pdhb | -
Pyruvate dehydrogenase (dihydrolipoamide acetyltransferase) | CoA + s-acetyldihydrolipoamide → acetyl-coa + dihydrolipoamide c8h17nos2 | mitochondrion | 2.3.1.12, 2.3.1.168 | Dlat | -
Oxoglutarate dehydrogenase (dihydrolipoamide S-succinyltransferase) | succinyl-coa + dihydrolipoamide c8h17nos2 ⇌ CoA + s-succinyldihydrolipoamide | mitochondrion | 2.3.1.61 | Dlst | -
2-oxoglutarate dehydrogenase E1 component | lipoamide c8h15nos2 + 3-carboxy-1-hydroxypropyl-thpp ⇌ thiamine diphosphate + s-succinyldihydrolipoamide | mitochondrion | 1.2.4.2 | Ogdh or Ogdhl or Dhtkd1 | -
2-oxoglutarate dehydrogenase E1 component | H+ + 2-oxoglutarate + thiamine diphosphate → co2 + 3-carboxy-1-hydroxypropyl-thpp | mitochondrion | 1.2.4.2 | Ogdh or Ogdhl or Dhtkd1 | -
isocitrate dehydrogenase (NAD) | NAD+ + isocitrate ⇌ H+ + NADH + oxalatosuccinate(3-) | mitochondrion | - | Idh3a and Idh3b and Idh3g | -
oxalosuccinate carboxy-lyase (mitochondrial) | H+ + oxalatosuccinate(3-) ⇌ 2-oxoglutarate + co2 | mitochondrion | 1.1.1.42 | Idh2 or LOC100764431 | -
2-oxoglutarate:[dihydrolipoyllysine-residue succinyltransferase]-lipoyllysine 2-oxidoreductase (decarboxylating, acceptor-succinylating) EC:1.2.4.2 | H+ + 2-oxoglutarate + lipoamide c8h15nos2 → co2 + s-succinyldihydrolipoamide | mitochondrion | 1.2.4.2 | Ogdh | -
Isocitrate:NADP+ oxidoreductase (decarboxylating) Citrate cycle (TCA cycle) EC:1.1.1.42 | NADP+ + isocitrate ⇌ H+ + NADPH + oxalatosuccinate(3-) | mitochondrion | 1.1.1.42 | Idh1 or Idh2 | -
Citrate oxaloacetate-lyase ((pro-3S)-CH2COO- -->acetate) Citrate cycle (TCA cycle) EC:4.1.3.6 | citrate → oxaloacetate + acetate | mitochondrion | 4.1.3.6 | Clybl | -
Glyceraldehyde oxidoreductase (NADP), mitochondrial | NADP+ + glycerol → H+ + NADPH + d-glyceraldehyde | mitochondrion | 1.1.1.2, 1.1.1.21, 1.1.1.372 | Akr1a1 or Akr1b1 | -
Alcohol dehydrogenase (glycerol), mitochondria | h2o + NAD+ + d-glyceraldehyde → 2 H+ + NADH + d-glycerate | mitochondrion | 1.2.1.3 | LOC100757658 or Aldh2 or Aldh1b1 or Aldh9a1 or Aldh7a1 | -
ATP:(R)-glycerate 3-phosphotransferase Glycine, serine and threonine metabolism EC:2.7.1.31 | atp c10h12n5o13p3 + d-glycerate → H+ + adp c10h12n5o10p2 + 3-phospho-d-glycerate | mitochondrion | 2.7.1.31 | Glyctk | -
Aconitate decarboxylase | co2 + itaconate c5h4o4 ⇌ H+ + cis-aconitate | mitochondrion | - | Acod1 | -
2-Amino-4-hydroxy-6-(erythro-1,2,3-trihydroxypropyl) dihydropteridine triphosphate 7,8-8,9-dihydrolase | 4 H+ + h2o + 2-amino-4-hydroxy-6-(erythro-1,2,3-trihydroxypropyl)dihydropteridine triphosphate ⇌ 2,5-diamino-6-(5-triphosphoryl-3,4-trihydroxy-2-oxopentyl)- amino-4-oxopyrimidine | cytosol | - | - | -
GTP 7,8-8,9-dihydrolase | 4 H+ + 2,5-diaminopyrimidine nucleoside triphosphate ⇌ 2,5-diamino-6-(5-triphosphoryl-3,4-trihydroxy-2-oxopentyl)- amino-4-oxopyrimidine | cytosol | - | Ca5a or Ca5b or LOC100752607 or Ca6 or Ca9 or Ca4 or Ca14 or LOC100761433 or Ca8 or Ca7 or Ca13 or Ca1 or Ca12 or Ca3 or Ca2 | -
alcohol dehydrogenase (methanol) | NAD+ + methanol ⇌ H+ + NADH + formaldehyde | cytosol | 1.1.1.244 | LOC100767633 or LOC100756617 or LOC100760081 or LOC100767061 or Adh7 or Adh5 or Adhfe1 or LOC100773005 | -
S-(hydroxymethyl)glutathione synthase | reduced glutathione + formaldehyde ⇌ s-(hydroxymethyl)glutathione(1-) | cytosol | - | - | -
S-(hydroxymethyl)glutathione dehydrogenase | NAD+ + s-(hydroxymethyl)glutathione(1-) ⇌ H+ + NADH + s-formylglutathione | cytosol | - | Adh5 | -
ATPase, nucleus | atp c10h12n5o13p3 + h2o → H+ + adp c10h12n5o10p2 + phosphate | nucleus | - | LOC100756717 | -
ATPase | h2o + atp c10h12n5o13p3 → H+ + adp c10h12n5o10p2 + phosphate | peroxisome | - | Atad1 | -
catalase A, peroxisomal | 2 hydrogen peroxide → 2 h2o + o2 | peroxisome | 1.11.1.21, 1.11.1.6 | Cat | -
DNA (cytosine-5-)-methyltransferase | s-adenosyl-l-methionine + dna cytosine ⇌ s-adenosyl-l-homocysteine + dna 5-methylcytosine + H+ | nucleus | 2.1.1.37 | LOC100760192 or LOC100751727 | -
flavin reductase (NADPH) | H+ + NADPH + FAD → NADP+ + FADH2 | cytosol | 1.5.1.30, 1.5.1.45 | Blvrb or Blvra | -
NADH:ferricytochrome-b5 oxidoreductase | NADH + 2 ferricytochrome b5 → H+ + NAD+ + 2 ferrocytochrome b5 | endoplasmic reticulum | - | LOC100773531 or LOC100752211 or LOC100765093 | -
NADPH:ferricytochrome-b5 oxidoreductase | NADPH + 2 ferricytochrome b5 → H+ + NADP+ + 2 ferrocytochrome b5 | endoplasmic reticulum | - | LOC100760537 | -
Transferred to 1.3.1.30 And 1.3.1.22 | NADP+ + 5alpha-pregnane-3,20-dione ⇌ H+ + NADPH + prgstrn c | cytosol | - | Srd5a1 or Srd5a2 or Srd5a3 | -
Ferredoxin:NADP+ Oxidoreductase | H+ + NADP+ + 2 reduced ⇌ NADPH + 2 oxidized | mitochondrion | - | Fdxr | -
Propanoate:CoA Synthase | atp c10h12n5o13p3 + 2 H+ + propionate (n-c3:0) → diphosphate + propinol adenylate | cytosol | - | Acss3 or Acss2 or Acss1 | -
Propinol adenylate:CoA ligase (AMP-forming) | CoA + propinol adenylate ⇌ amp c10h12n5o7p + 2 H+ + propanoyl-coa | cytosol | - | Acss2 or Aacs | -
Propanoate:CoA Synthase, mitochondrial | 2 H+ + atp c10h12n5o13p3 + propionate (n-c3:0) → diphosphate + propinol adenylate | mitochondrion | - | Acss3 or Acss2 or Acss1 | -
Propinol adenylate:CoA ligase (AMP-forming) | CoA + propinol adenylate ⇌ 2 H+ + propanoyl-coa + amp c10h12n5o7p | mitochondrion | - | Acss2 or Aacs | -
Propanoyl Coenzyme A: (Acceptor) 2, 3-Oxidoreductase | ubiquinone-10 + propanoyl-coa → ubiquinol-10 + acryloyl-coa(4-) | mitochondrion | - | Acadm | -
inorganic triphosphatase | h2o + inorganic triphosphate → H+ + diphosphate + phosphate | cytosol | 3.6.1.25 | - | -
inorganic diphosphatase, endoplasmic reticulum | h2o + diphosphate → H+ + 2 phosphate | endoplasmic reticulum | 3.6.1.1 | G6pc2 or G6pc3 or G6pc1 | -
inorganic diphosphatase, nuclear | h2o + diphosphate → H+ + 2 phosphate | nucleus | 3.6.1.1 | Lhpp | -
Peroxidase (multiple substrates) | hydrogen peroxide + methanol → 2 h2o + formaldehyde | cytosol | 1.11.1.21, 1.11.1.6, 1.11.1.7 | Prdx6 or Epx | -
R group phosphotase 1 | atp c10h12n5o13p3 + CoA + rtotal c → amp c10h12n5o7p + diphosphate + rtotalcoa c | cytosol | - | - | -
Acetate:CoA ligase (AMP-forming) Pyruvate metabolism EC:6.2.1.1 | atp c10h12n5o13p3 + H+ + acetate → diphosphate + acetyl adenylate | cytosol | 6.2.1.1 | Acss2 or Acss1 | -
Acetyl adenylate:CoA ligase (AMP-forming) Pyruvate metabolism EC:6.2.1.1 | CoA + acetyl adenylate → amp c10h12n5o7p + H+ + acetyl-coa | cytosol | 6.2.1.1 | Acss2 or Acss1 | -
Succinyl Coenzyme A:Glycine C-Succinyl-Transferase (Decarboxylating) | glycine + succinyl-coa ⇌ CoA + 2-amino-3-oxoadipate | mitochondrion | - | Alas1 or Alas2 | -
Succinyl Coenzyme A:Glycine C-Succinyl-Transferase (Decarboxylating) | H+ + 2-amino-3-oxoadipate ⇌ co2 + 5-amino-4-oxopentanoate | mitochondrion | - | Alas1 or Alas2 | -
citrate hydro-lyase Citrate cycle (TCA cycle) / Glyoxylate and dicarboxylate metabolism EC:4.2.1.4 | citrate ⇌ h2o + cis-aconitate(3-); (1z)-prop-1-ene-1,2,3-tricarboxylat | mitochondrion | - | Aco2 or Aco1 | -
isocitrate hydro-lyase Citrate cycle (TCA cycle) / Glyoxylate and dicarboxylate metabolism EC:4.2.1.3 | isocitrate ⇌ h2o + cis-aconitate(3-); (1z)-prop-1-ene-1,2,3-tricarboxylat | mitochondrion | - | Aco2 or Aco1 | -
Lactose 6-phosphate galactohydrolase | h2o + lactose-6p ⇌ phosphate + lactose c12h22o11 | extracellular space | - | Glb1 | -
Alcohol dehydrogenase (glycerol) | h2o + NAD+ + d-glyceraldehyde → 2 H+ + NADH + d-glycerate | cytosol | - | LOC100757658 or Aldh2 or Aldh1b1 or Aldh9a1 or Aldh7a1 | -
Phosphofructokinase (s7p) | atp c10h12n5o13p3 + sedoheptulose 7-phosphate → H+ + adp c10h12n5o10p2 + sedoheptulose 1,7-bisphosphate(4-) | cytosol | - | Pfkp or Pfkl or Pfkm | -
Sedoheptulose 1,7-bisphosphate:D-glyceraldehyde-3-phosphate-lyase | sedoheptulose 1,7-bisphosphate(4-) ⇌ dihydroxyacetone phosphate + d-erythrose 4-phosphate | cytosol | - | Aldoa or Aldob or Aldoc | -
Phosphofructokinase (s7p:UTP) | Uridine 5'-triphosphate + sedoheptulose 7-phosphate → H+ + udp c9h11n2o12p2 + sedoheptulose 1,7-bisphosphate(4-) | cytosol | - | Pfkp or Pfkl or Pfkm | -
Isocitrate:NADP+ oxidoreductase (decarboxylating) Citrate cycle (TCA cycle) EC:1.1.1.42 | isocitrate + NADP+ ⇌ H+ + NADPH + oxalatosuccinate(3-) | peroxisome | 1.1.1.42 | Idh1 or Idh2 | -
oxalosuccinate carboxy-lyase (peroxisomal) | H+ + oxalatosuccinate(3-) ⇌ 2-oxoglutarate + co2 | peroxisome | 1.1.1.42 | Idh1 or LOC100761102 | -
Aldehyde:NADP+ oxidoreductase Phenylalanine metabolism EC:1.2.1.5 | h2o + NADP+ + phenylacetaldehyde ⇌ 2 H+ + NADPH + phenylacetic acid | mitochondrion | 1.2.1.19, 1.2.1.5 | Aldh1b1 or Aldh2 or Aldh4a1 or Aldh5a1 or Aldh6a1 or LOC100755596 or LOC100757371 or Aldh1a3 | -
Aldehyde dehydrogenase (phenylacetaldehyde, NAD) | h2o + NAD+ + phenylacetaldehyde ⇌ 2 H+ + NADH + phenylacetic acid | mitochondrion | 1.2.1.39, 1.2.1.5 | Aldh1a3 or LOC100755596 or LOC100761706 or LOC100768654 or LOC100757658 or LOC100757371 or LOC100768367 or Aldh7a1 or Aldh9a1 or Aldh3b2 or Aldh1a2 or LOC100756470 or Aldh8a1 | -
Galactosylglycerol galactohydrolase | h2o + galactosylglycerol ⇌ d-galactose + glycerol | extracellular space | 3.2.1.22 | Gla | -
D-Galactosyl-N-acetyl-D-galactosaminyl-(N-acetylneuraminyl)-D- galactosyl-D-glucosylceramide galactohydrolase EC:3.2.1.23 | h2o + gm1-pool ⇌ d-galactose + gm2-pool | extracellular space | - | Glb1 | -
(5-Glutamyl)-peptide:amino-acid 5-glutamyltransferase | H+ + l-glutamate(1-) + 3-Cyano-L-alanine ⇌ h2o + gamma-glutamyl-beta-cyanoalanine | extracellular space | 2.3.2.2 | Ggt1 or Ggt5 or Ggt6 or Ggt7 | -
(5-Glutamyl)-peptide:amino-acid 5-glutamyltransferase | H+ + l-glutamate(1-) + 3-Cyano-L-alanine ⇌ co2 + h2o + gamma-glutamyl-3-aminopropiononitrile | extracellular space | 2.3.2.2 | Ggt1 or Ggt5 or Ggt6 or Ggt7 | -
3-Ketolactose galactohydrolase | h2o + 3-ketolactose ⇌ d-glucose + 3-keto-beta-d-galactose | extracellular space | 3.2.1.23 | Glb1 | -
3,4-Dihydroxymandelaldehyde:NAD+ oxidoreductase Tyrosine metabolism EC:1.2.1.5 | h2o + NAD+ + 3,4-dihydroxymandelaldehyde ⇌ 2 H+ + NADH + 3,4-dihydroxymandelate | mitochondrion | 1.2.1.5 | Aldh2 or LOC100757371 or Aldh1b1 or LOC100755596 or Aldh1a3 | -
3,4-Dihydroxymandelaldehyde:NADP+ oxidoreductase Tyrosine metabolism EC:1.2.1.5 | h2o + NADP+ + 3,4-dihydroxymandelaldehyde ⇌ 2 H+ + NADPH + 3,4-dihydroxymandelate | mitochondrion | 1.2.1.5 | LOC100755596 or LOC100757371 or Aldh3b2 or Aldh1a3 | -
3-Methoxy-4-hydroxyphenylacetaldehyde:NAD+ oxidoreductase | h2o + NAD+ + 3-methoxy-4-hydroxyphenylacetaldehyde ⇌ 2 H+ + NADH + homovanillate | mitochondrion | 1.2.1.5 | LOC100755596 or LOC100757371 or Aldh3b2 or Aldh1a3 | -
3-Methoxy-4-hydroxyphenylacetaldehyde:NADP+ oxidoreductase Tyrosine metabolism EC:1.2.1.5 | h2o + NADP+ + 3-methoxy-4-hydroxyphenylacetaldehyde ⇌ 2 H+ + NADPH + homovanillate | mitochondrion | - | Aldh2 or LOC100757371 or Aldh1b1 or LOC100755596 or Aldh1a3 | -
3-Methoxy-4-hydroxyphenylglycolaldehyde:NAD+ oxidoreductase Tyrosine metabolism EC:1.2.1.5 | h2o + NAD+ + 3-methoxy-4-hydroxyphenylglycolaldehyde ⇌ 2 H+ + NADH + 3-methoxy-4-hydroxymandelate | mitochondrion | 1.2.1.5 | Aldh2 or LOC100757371 or Aldh1b1 or LOC100755596 or Aldh1a3 | -
3-Methoxy-4-hydroxyphenylglycolaldehyde:NADP+ oxidoreductase Tyrosine metabolism EC:1.2.1.5 | h2o + NADP+ + 3-methoxy-4-hydroxyphenylglycolaldehyde ⇌ 2 H+ + NADPH + 3-methoxy-4-hydroxymandelate | mitochondrion | 1.2.1.5 | Aldh2 or LOC100757371 or Aldh1b1 or LOC100755596 or Aldh1a3 | -
Uroporphyrinogen decarboxylase (uroporphyrinogen I) | 4 H+ + uroporphyrinogen i(8-) → 4 co2 + coproporphyrinogen i | extracellular space | - | Urod | -
Formamidopyrimidine nucleoside triphosphate 7,8-8,9-dihydrolase | h2o + formamidopyrimidine nucleoside triphosphate ⇌ 5 H+ + formate + 2,5-diaminopyrimidine nucleoside triphosphate | cytosol | 3.5.4.16 | Gch1 | -
3-Hydroxy-2-Methylpropanoyl Coenzyme A Hydrolase | h2o + 3-hydroxyisobutyryl coenzyme a → CoA + H+ + 3-hydroxy-2-methylpropanoate | mitochondrion | - | Hibch | -
RE0383 | NADP+ + l-gulonate ⇌ H+ + NADPH + d-glucuronate | cytosol | - | Akr1a1 or Akr1b1 | -
RE0702 | H+ + hydrogen peroxide + thiocyanate ⇌ h2o + hypothiocyanite | cytosol | - | Lpo | -
RE0702 | H+ + hydrogen peroxide + thiocyanate ⇌ h2o + hypothiocyanite | extracellular space | - | Lpo or Epx | -
RE2154 | H+ + NADH + 5alpha-pregnane-3,20-dione ⇌ NAD+ + allopregnanolone | cytosol | 1.1 | - | -
RE2155 | H+ + NADH + o2 + allopregnanolone → h2o + NAD+ + 21-hydroxyallopregnanolone | cytosol | - | - | -
RE2513 | H+ + hydrogen peroxide + chloride ⇌ h2o + hypochlorous acid | cytosol | 1.11.2.2 | Tpo or Prdx6 | -
RE2541 | h2o + gama-cehc-glucuronide ⇌ H+ + d-glucuronate + gama-carboxyethyl-hydroxychroman | lysosome | - | Gusb | -
RE3381 | h2o + alpha-cehc-glucuronide ⇌ H+ + d-glucuronate + alpha-Cehc | lysosome | - | Gusb | -
NAD(P)H quinone dehydrogenase 1 | H+ + NADPH + ubiquinone-10 → NADP+ + ubiquinol-10 | cytosol | - | Txnrd1 or Nqo1 | -
NAD(P)H quinone dehydrogenase 2 | H+ + NADH + ubiquinone-10 → NAD+ + ubiquinol-10 | cytosol | - | Txnrd1 or Nqo1 | -
2-Oxoadipate:lipoamde 2-oxidoreductase(decarboxylating and acceptor-succinylating) | H+ + lipoamide c8h15nos2 + 2 oxoadipate c6h6o5 → co2 + s-glutaryldihydrolipoamide | mitochondrion | 1.2.4.2 | Ogdh or Ogdhl or Dhtkd1 | -
Glutaryl-CoA:dihydrolipoamide S-succinyltransferase Lysine degradation EC:2.3.1.61 | CoA + s-glutaryldihydrolipoamide → dihydrolipoamide c8h17nos2 + glutaryl coenzyme a | mitochondrion | 2.3.1.61 | Dlst | -
(S)-Methylmalonate semialdehyde:NAD+ oxidoreductase | h2o + NAD+ + 2-methyl-3-oxopropanoate ⇌ 2 H+ + NADH + methylmalonate | cytosol | 1.2.1.3 | LOC100757658 or Aldh2 or Aldh1b1 or Aldh9a1 or Aldh7a1 | -
(S)-Methylmalonate semialdehyde:oxygen oxidoreductase | h2o + o2 + 2-methyl-3-oxopropanoate → H+ + hydrogen peroxide + methylmalonate | cytosol | 1.2.3.1 | LOC100765484 or LOC113830655 | -
Spontaneous reaction | h2o + hydroxidodioxidosulfidosulfate(1-) → 2 H+ + sulfate + hydrosulfide | cytosol | - | - | -
[Pyruvate Dehydrogenase (Lipoamide)]-Phosphate Phosphohydrolase | h2o + [pyruvate dehydrogenase (acetyl-transferring)] phosphate → phosphate + [pyruvate dehydrogenase (acetyl-transferring)] | cytosol | - | Pdp1 or Pdp2 | -
ATP:[Pyruvate Dehydrogenase (Lipoamide)] Phosphotransferase | atp c10h12n5o13p3 + [pyruvate dehydrogenase (acetyl-transferring)] → H+ + adp c10h12n5o10p2 + [pyruvate dehydrogenase (acetyl-transferring)] phosphate | cytosol | - | Pdk4 or Pdk2 or Pdk3 or Pdk1 | -
Non-Specific Serine/Threonine Protein Kinase | atp c10h12n5o13p3 + protein → adp c10h12n5o10p2 + phosphoprotein | cytosol | - | Camkk1 or Prkar2b or Map3k14 or Map3k9 or Cdkl3 or Mark4 or Cdkl5 or Camk1g or Dyrk4 or Map4k3 or Clk1 or Prkch or Vrk2 or Map2k3 or Dapk2 or Trio or Mapk9 or Eif2ak2 or Cdk14 or Camk2b or Riok2 or Cdk17 or Wnk1 or Hipk2 or Pkn2 or Map2k4 or Slk or Prkcq or Cdk13 or LOC100756860 or Rock1 or Mast4 or Mapk6 or Tesk2 or Csnk2a2 or Map4k4 or LOC100773612 or Myo3b or Prkaca or Rps6ka6 or Speg or Mark2 or Stk10 or Map3k13 or Nuak1 or Mark3 or Map2k7 or Pak3 or Araf or Mok or Stk17b or Ulk2 or Map3k4 or Mast2 or Eif2ak1 or Nlk or Aurka or Mapkapk5 or Irak3 or Map3k20 or Trpm7 or Map3k1 or LOC100757928 or Srpk1 or Cdc7 or Mast3 or Mknk2 or Mapk1 or Cdkl1 or Vrk1 or Rps6ka5 or Sgk2 or Stk4 or Csnk2a1 or Pak5 or Riok3 or Pim2 or Cdk16 or Stk24 or Mapk3 or Sgk3 or Ripk2 or Ikbkb or Stk3 or Map4k1 or Dmpk or Vrk3 or Aurkc or Dyrk1b or Akt2 or Prkd2 or Mast1 or Cdk6 or Prkag2 or Limk1 or Tgfbr1 or Tesk1 or Mapk8 or Bmpr1a or Map3k8 or Prkar1a or LOC100771767 or LOC100754361 or Hipk3 or Camkk2 or Mak or Mapk14 or Stk38 or Cilk1 or Prpf4b or Ttk or Cert1 or Clk4 or Csnk1a1 or Prkar2a or Mapkapk3 or Acvr2b or Nek4 or Acvr1 or Stk16 or Pask or Stk25 or Prkd3 or Aak1 or Mark1 or Akt3 or Cdk18 or Nek2 or Rps6ka1 or Stk11 or Sgk1 or Trpm6 or Nek6 or Nek9 or Mastl or Acvr2a or Cit or Pkn1 or Cdk2 or Acvr1c or Riok1 or Gtf2f1 or Stk35 or Wnk4 or Prkcg or Map2k2 or Dyrk2 or Pkmyt1 or Eif2ak4 or Ripk3 or Prkcsh or Stk33 or Pak4 or Map3k10 or Pnck or Lats1 or Prkab2 or Raf1 or Prkaa1 or Cdk8 or Dstyk or Dclk1 or Csnk1g2 or Cdk7 or Irak2 or Camk1 or Rock2 or Ern2 or Stk26 or Taok3 or Srpk2 or Map3k7 or Amhr2 or Acvr1b or Nek3 or Rps6kc1 or Cdk9 or Prpf4 or Ripk1 or Nek1 or Map2k5 or LOC100758984 or Cdk15 or LOC100774629 or Cdkl2 or Acvrl1 or Map3k12 or Tssk4 or Pdpk1 or Mink1 or Csnk1d or Mapk4 or Hunk or Akt1 or Plk4 or Map3k6 or Prkacb or Ikbke or Dyrk3 or Map3k21 or Cdc42bpa or Plk2 or Mylk4 or Tlk2 or Cask or Taf1 or Camk2g or Pak1 or LOC100754226 or Chek1 or Taok2 or Lats2 or Csnk1g3 or Nek7 or Uhmk1 or Camk4 or Stk32b or Prkca or Lrrk1 or Tnik or Cdk19 or Cdk20 or Mapk13 or LOC100754771 or Smg1 or Dyrk1a or Braf or Pink1 or Pskh1 or LOC100757073 or LOC100757365 or Pkn3 or Taok1 or Sik3 or Nek8 or Rps6ka4 or Prkaa2 or Tssk3 or Mapkapk2 or Hipk1 or Stk36 or Tgfbr2 or Nuak2 or Prkci or Snrk or Prkcd or Cdk5 or Fastk or Wnk2 or Melk or Stk32c or Ilk or Wee1 or Mapk7 or Prkcb or Plk1 or Cdk12 or Dapk3 or Ulk4 or Map4k2 or Pbk or Mlkl or Stk32a or Bub1 or Map3k2 or Sik2 or Cdk1 or Dclk2 or Prkce or Cdc42bpg or Eif2ak3 or Mos or Map3k11 or Plk3 or Brsk2 or Atr or Rps6kb2 or Clk2 or Ulk1 or Rps6ka3 or Ern1 or Gak or Aurkb or Clk3 or Pak2 or Map3k15 or Mapk15 or Aatk or Limk2 or Camk1d or Ripk4 or LOC100770091 or Chek2 or Prkx or Irak1 or Prkd1 or Srpk3 or Cdk10 or Mapk11 or Bcr or Mapk12 or Prkar1b or Sbk1 or Stk31 or Pik3r4 or Wnk3 or Dapk1 or Nek5 or Map3k5 or Irak4 or Pim3 or Tlk1 or Stk39 or Cdc42bpb or Map3k3 or Bmpr2 or Stk19 or Csnk2b or Cdkl4 or Tssk2 or Stk38l or Tssk1b or Chuk or LOC100766643 or Wee2 or LOC100773089 or Cdk3 | -
Phosphoprotein Phosphohydrolase | h2o + phosphoprotein → phosphate + protein | cytosol | - | LOC100761879 or Phlpp2 or Ctdp1 or Ppp2r3a or Ppp2r2c or LOC100760949 or Dusp12 or Phlpp1 or Ssh1 or Ppef1 or Ppm1f or Cdkn3 or Ppm1a or Ppp2cb or Ppp3cb or Ptpmt1 or Dusp16 or Epm2a or Dusp22 or Ppm1g or Ppp6c or Ppp1r3c or Dusp1 or Dusp4 or Ppp3cc or Rpap2 or Styxl1 or Dusp9 or Ppp1r1b or Ilkap or Dusp26 or Ppp1r1a or Ppp2r1b or Ppm1b or Dusp5 or LOC100752571 or Dusp6 or Ssh2 or Dusp10 or Dusp11 or Ctdsp1 or Ctdspl or Dusp15 or Ppp4c or Ppp1r3a or Ppp2r2b or Dusp2 or Dusp23 or Dusp14 or Dusp19 or Ppm1k or Dusp7 or Ppm1m or Ublcp1 or Dusp18 or Ppm1d or Ppp1ca or Ssh3 or Ppm1e or Ctdsp2 or Ppp1r2 or Dusp8 or Dusp28 or Dusp29 or LOC100755361 or Styxl2 or Ppp1cb or Ppp3r1 or Ppp2r2a or Pgam5 | -
NADH:Ferricytochrome-B5 Oxidoreductase | NADH + 2 ferricytochrome b5 → H+ + NAD+ + 2 ferrocytochrome b5 | cytosol | - | LOC100773531 or LOC100752211 or LOC100765093 | -
Steroyl Coenzyme A, Hydrogen-Donor:Oxygen Oxidoreductase Polyunsaturated Fatty Acid Biosynthesis | 2 H+ + o2 + stearoyl-coa (n-c18:0coa) + 2 ferrocytochrome b5 → 2 h2o + octadecenoyl-coa (n-c18:1coa) + 2 ferricytochrome b5 | cytosol | - | LOC100750890 or Scd5 | -
EC:2.3.1.26 | chsterol c + palmitoyl-coa (n-c16:0coa) → CoA + cholesterol-ester-palm | endoplasmic reticulum | - | Soat1 or Soat2 | -
EC:3.1.1.13 | h2o + cholesterol-ester-palm → H+ + chsterol c + hexadecanoate (n-c16:0) | endoplasmic reticulum | - | Lipa or Cel | -
EC:2.3.1.26 | chsterol c + trans-hexadec-2-enoyl-coa → CoA + cholesterol-ester-palmn | endoplasmic reticulum | - | Soat1 or Soat2 | -
EC:3.1.1.13 | h2o + cholesterol-ester-palmn → H+ + chsterol c + hexadecenoate (n-c16:1) | endoplasmic reticulum | - | Lipa or Cel or Soat1 or Soat2 | -
Sterol O-Acyltransferase | chsterol c + stearoyl-coa (n-c18:0coa) → CoA + cholest-5-en-3beta-yl octadecanoate | endoplasmic reticulum | - | Soat1 or Soat2 | -
Sterol Esterase | h2o + cholest-5-en-3beta-yl octadecanoate → H+ + chsterol c + octadecanoate (n-c18:0) | endoplasmic reticulum | - | Lipa or Cel | -
EC:2.3.1.26 | chsterol c + octadecenoyl-coa (n-c18:1coa) → CoA + cholesterol-ester-ol | endoplasmic reticulum | - | Soat1 or Soat2 | -
EC:3.1.1.13 | h2o + cholesterol-ester-ol → H+ + chsterol c + octadecenoate (n-c18:1) | endoplasmic reticulum | - | Soat1 or Soat2 or Lipa or Cel | -
EC:2.3.1.26 | chsterol c + linoleic coenzyme a → CoA + Cholesteryl linoleate | endoplasmic reticulum | - | Soat1 or Soat2 | -
EC:3.1.1.13 | h2o + Cholesteryl linoleate → H+ + chsterol c + Linoleic Acid | endoplasmic reticulum | - | Soat1 or Soat2 or Lipa or Cel | -
EC:2.3.1.26 | chsterol c + gamma-linolenoyl-coa → CoA + cholesterol-ester-ala | endoplasmic reticulum | - | Soat1 or Soat2 | -
EC:3.1.1.13 | h2o + cholesterol-ester-ala → H+ + chsterol c + alpha-linolenic acid, c18:3, n-3 | endoplasmic reticulum | - | Soat1 or Soat2 or Lipa or Cel | -
EC:2.3.1.26 | chsterol c + gamma-linolenoyl-coa → CoA + cholesterol-ester-gla | endoplasmic reticulum | - | Soat1 or Soat2 | -
EC:3.1.1.13 | h2o + cholesterol-ester-gla → H+ + chsterol c + gamma-linolenic acid | endoplasmic reticulum | - | Soat1 or Soat2 or Lipa or Cel | -
EC:2.3.1.26 | chsterol c + c20:4-coa → CoA + cholesteryl arachidonate, cholesterol-ester (20:4, delta 5,8,11,14) | endoplasmic reticulum | - | Soat1 or Soat2 | -
EC:3.1.1.13 | h2o + cholesteryl arachidonate, cholesterol-ester (20:4, delta 5,8,11,14) → H+ + chsterol c + arachidonic acid | endoplasmic reticulum | - | Soat1 or Soat2 or Lipa or Cel | -
EC:2.3.1.26 | chsterol c + 9-octadecenoyl-coa; cis-9-octadecenoyl-coa → CoA + cholesterol-ester-ol | endoplasmic reticulum | - | Soat1 or Soat2 | -
2-Deoxyuridine 5-Diphosphate:Oxidized-Thioredoxin 2-Oxidoreductase | h2o + dadp c10h12n5o9p2 + oxidized thioredoxin → adp c10h12n5o10p2 + reduced thioredoxin | mitochondrion | - | Rrm2b and Rrm1 and Rrm2 | -
NADPH:Oxidized-Thioredoxin Oxidoreductase | NADP+ + reduced thioredoxin → H+ + NADPH + oxidized thioredoxin | mitochondrion | - | Txnrd2 or Txnrd1 | -